One subsystem of iCTH669 (maranasgroup/ctRBA), a genome-scale metabolic model of an organism or community that the file does not name: 3 reactions and 13 genes.
The model file names no subsystems; reactions are grouped by the subsystem or pathway that their identifiers have in BiGG, VMH, KEGG or MetaCyc, so a group may be only a fragment of its pathway.

1. Pyruvate,phosphate dikinase, EC 2.7.9.1
   AMP_c + H plus c + Phosphoenolpyruvate_c + PPi_c <=> ATP_c + Phosphate_c + Pyruvate_c  (cytosol)
   Genes: GenBank_pyruvate,_phosphate_dikinase_Clo1313_0949

2. Pyruvate-ferredoxin oxidoreductase, EC 1.2.7.1, 1.2.7.-
   CoA_c + 2 Oxidizedferredoxin_c + Pyruvate_c => Acetyl CoA c + CO2_c + 2 Reducedferredoxin_c + H plus c  (cytosol)
   Genes: (GenBank_pyruvate/ketoisovalerate_oxidoreductase,_gamma_subunit_Clo1313_0020 and GenBank_pyruvate_ferredoxin/flavodoxin_oxidoreductase,_delta_subunit_Clo1313_0021 and GenBank_pyruvate_flavodoxin/ferredoxin_oxidoreductase_domain_protein_Clo1313_0022 and GenBank_thiamine_pyrophosphate_TPP__binding_domain__containing_protein_Clo1313_0023) or (GenBank_pyruvate/ketoisovalerate_oxidoreductase,_gamma_subunit_Clo1313_0382 and GenBank_pyruvate_ferredoxin/flavodoxin_oxidoreductase,_delta_subunit_Clo1313_0383 and GenBank_pyruvate_flavodoxin/ferredoxin_oxidoreductase_domain_protein_Clo1313_0384 and GenBank_thiamine_pyrophosphate_TPP__binding_domain__containing_protein_Clo1313_0385) or GenBank_pyruvate_ferredoxin/flavodoxin_oxidoreductase_Clo1313_0673

3. 1,3-propanediol dehydrogenase, EC 1.1.1.202
   3 Hydroxypropanal c + H plus c + NADH_c => 1 3 Propanediol c + NAD_c  (cytosol)
   Genes: GenBank_iron__containing_alcohol_dehydrogenase_Clo1313_1827 or GenBank_iron__containing_alcohol_dehydrogenase_Clo1313_1798 or GenBank_iron__containing_alcohol_dehydrogenase_Clo1313_2130

Subsystem: Central Metabolism